One subsystem of 2047.689 (emmamglass/Bacterial_Pathogens_GENRE_Database), a genome-scale metabolic model of Rothia dentocariosa: 27 reactions and 28 genes.
The model file names no subsystems; reactions are grouped by the subsystem or pathway that their identifiers have in BiGG, VMH, KEGG or MetaCyc, so a group may be only a fragment of its pathway.
Identifiers like rdn:HMPREF0733_12157 are KEGG genes, often of other species, which seem to stand in for this genome's matching genes.

- L-Serine + Acetyl-CoA <-> O-Acetyl-L-serine + CoA in the cytosol. Serine Acetyltransferase (EC 2.3.1.30), encoded by rdn:HMPREF0733_12157 or vei:Veis_4712.
- H2S + O-Acetyl-L-serine -> Acetate + L-Cysteine in the cytosol. Cysteine Synthase (EC 2.5.1.47, 2.5.1.65), encoded by rdn:HMPREF0733_12156.
- Mercaptopyruvate + L-Glutamate <-> L-Cysteine + 2-Oxoglutarate in the cytosol. CGT (EC 2.6.1.1, 2.6.1.3), encoded by rdn:HMPREF0733_10350.
- L-Cysteate + 2-Oxoglutarate <-> 3-Sulfopyruvate + L-Glutamate in the cytosol. L-Cysteate:2-oxoglutarate aminotransferase (EC 2.6.1.1), encoded by rdn:HMPREF0733_10350.
- 3-Sulfinoalanine + 2-Oxoglutarate <-> 3-Sulfinopyruvate + L-Glutamate in the cytosol. 3-Sulfino-L-Alanine:2-Oxoglutarate Aminotransferase (EC 2.6.1.1), encoded by rdn:HMPREF0733_10350.
- L-Cysteine + O-Acetyl-L-homoserine -> Acetate + H+ + Cystathionine in the cytosol. O-Acetyl-L-Homoserine Succinate-Lyase (Adding Cysteine) (EC 2.5.1.48), encoded by rdn:HMPREF0733_11261.
- L-Cysteine + O-Succinyl-L-homoserine -> (2R)-2-azaniumyl-4-{[(2R)-2-azaniumyl-2-carboxylatoethyl]sulfanyl}butanoate + Succinate + H+ in the cytosol. O-Succinylhomoserine (Thiol)-Lyase (EC 2.5.1.48, 4.2.99.9), encoded by rdn:HMPREF0733_11261.
- H2O + (2R)-2-azaniumyl-4-{[(2R)-2-azaniumyl-2-carboxylatoethyl]sulfanyl}butanoate -> NH3 + Pyruvate + Homocysteine in the cytosol. Beta-cystathionase (EC 4.4.1.8), encoded by fpe:Ferpe_0257 or fia:NA23_01565.
- Sulfite + Mercaptopyruvate <-> Pyruvate + H2S2O3 in the cytosol. 3-Mercaptopyruvate:cyanide sulfurtransferase (EC 2.8.1.2), encoded by bri:FDF13_08965.
- L-Cystine + H2O <-> Thiocysteine + NH3 + Pyruvate in the cytosol. L-Cystine L-Cysteine-Lyase (Deaminating) (EC 4.4.1.1, 4.4.1.8), encoded by fpe:Ferpe_0257 or fia:NA23_01565.
- Homocysteine + 5-Methyltetrahydropteroyltri-L-glutamate -> L-Methionine + Tetrahydropteroyltri-L-glutamate in the cytosol. 5-Methyltetrahydropteroyltriglutamate---Homocysteine S-Methyltransferase (EC 2.1.1.14), encoded by raj:RA11412_0319 or gry:D7I44_01340.
- H2O + ATP + L-Methionine -> Phosphate + PPi + S-Adenosyl-L-methionine + H+ in the cytosol. Methionine Adenosyltransferase (EC 2.5.1.6), encoded by rdn:HMPREF0733_11983.
- DNA cytosine + S-Adenosyl-L-methionine <-> DNA 5-methylcytosine + S-Adenosyl-homocysteine + H+ in the cytosol. DNA (cytosine-5-)-methyltransferase (EC 2.1.1.37), encoded by plh:VT85_23895 or sgq:SGLAD_v1c04160 or plk:CIK06_12005 or mbh:MMB_0688.
- H2O + S-Adenosyl-homocysteine <-> S-Ribosylhomocysteine + Adenine in the cytosol. S-Adenosyl-L-homocysteine homocysteinylribohydrolase (EC 3.2.2.9), encoded by bagr:BA6348_10110 or tbw:NCTC13354_01088 or rdn:HMPREF0733_11557.
- 5-Methylthioadenosine + H2O <-> 5-Methylthio-D-ribose + Adenine in the cytosol. 5'-methylthioadenosine nucleosidase (EC 3.2.2.16, 3.2.2.9), encoded by bagr:BA6348_10110 or tbw:NCTC13354_01088 or rdn:HMPREF0733_11557.
- methylthioribose-1-phosphate + Adenine -> Phosphate + 5-Methylthioadenosine in the cytosol. S-Methyl-5'-Thioadenosine:Phosphate S-Methyl-5-Thio-Alpha-D-Ribosyl-Transferase (EC 2.4.2.28), encoded by thep:DYI95_005460.
- Putrescine + S-Adenosylmethioninamine <-> Spermidine + H+ + 5-Methylthioadenosine in the cytosol. Putrescine Aminopropyltransferase (EC 2.5.1.16), encoded by har:HEAR2543 or suam:BOO69_17030.
- Spermine + H+ + 5-Methylthioadenosine <-> Spermidine + S-Adenosylmethioninamine in the cytosol. S-Adenosylmethioninamine:Spermidine 3-Aminopropyltransferase (EC 2.5.1.16, 2.5.1.22), encoded by har:HEAR2543 or suam:BOO69_17030.
- S-Ribosylhomocysteine -> N-(3-Oxododecanoyl)homoserine lactone + Homocysteine in the cytosol. S-(5-deoxy-D-ribos-5-yl)-L-homocysteine homocysteine-lyase[(4S)-4,5-dihydroxypentan-2,3-dione-forming] (EC 4.4.1.21), encoded by rdn:HMPREF0733_11556.
- 5-Methyltetrahydrofolate + Homocysteine <-> L-Methionine + Tetrahydrofolate in the cytosol. 5-Methyltetrahydrofolate:L-homocysteine S-methyltransferase (EC 2.1.1.13), no gene assigned.
- H2O + L-Cysteine -> NH3 + Pyruvate + H+ + H2S in the cytosol. L-Cysteine Hydrogen-Sulfide-Lyase (Deaminating; Pyruvate-Forming) (EC 4.1.99.1, 4.4.1.1, 4.4.1.28), encoded by fpe:Ferpe_0257 or fia:NA23_01565.
- O-Acetyl-L-homoserine + H2S -> Acetate + Homocysteine in the cytosol. O-Acetyl-L-Homoserine:Hydrogen Sulfide S-(3-Amino-3-Carboxypropyl)Transferase (EC 2.5.1.49, 4.2.99.10), encoded by rdn:HMPREF0733_11516 or cms:CMS2340 or rdn:HMPREF0733_11133.
- L-Serine <-> Dehydroalanine + H2O in the cytosol. L-Serine hydro-lyase (deaminating) (EC 4.3.1.17), encoded by rdn:HMPREF0733_10317.
- 3-Mercaptolactate + NAD <-> NADH + H+ + Mercaptopyruvate in the cytosol. 3-Mercaptolactate:NAD+ oxidoreductase (EC 1.1.1.27), encoded by rdn:HMPREF0733_11916.
- Succinyl-CoA + L-Homoserine -> CoA + O-Succinyl-L-homoserine in the cytosol. Homoserine O-Succinyltransferase (EC 2.3.1.46), encoded by rdn:HMPREF0733_11517.
- O-Succinyl-L-homoserine + H2O -> NH3 + Succinate + H+ + 2-Oxobutyrate in the cytosol. METBALT-RXN (EC 2.5.1.48, 4.3.1.-), encoded by rdn:HMPREF0733_11261.
- Acetyl-CoA + L-Homoserine -> CoA + O-Acetyl-L-homoserine in the cytosol. Acetyl-CoA:L-homoserine O-acetyltransferase (EC 2.3.1.31), encoded by rdn:HMPREF0733_11517.

Genes: rdn:HMPREF0733_10350, raj:RA11412_0319, gry:D7I44_01340, rdn:HMPREF0733_12157, vei:Veis_4712, rdn:HMPREF0733_10317, plh:VT85_23895, sgq:SGLAD_v1c04160, plk:CIK06_12005, mbh:MMB_0688, bagr:BA6348_10110, tbw:NCTC13354_01088, rdn:HMPREF0733_11557, bri:FDF13_08965, thep:DYI95_005460, rdn:HMPREF0733_11556, rdn:HMPREF0733_11916, har:HEAR2543, suam:BOO69_17030, rdn:HMPREF0733_12156, rdn:HMPREF0733_11516, cms:CMS2340, rdn:HMPREF0733_11133, rdn:HMPREF0733_11261, fpe:Ferpe_0257, fia:NA23_01565, rdn:HMPREF0733_11517, rdn:HMPREF0733_11983

Subsystem: Cysteine and methionine metabolism